A KEGG organism pathway
Organism: Streptococcus pyogenes HSC5 (serotype M14) (Prokaryotes > Bacteria > Bacilli > Streptococcus)
Genes are placed on KEGG's reference pathway by orthology. The organism may not use every step.
Only part of this genome's gene assignments is listed here. (part 3 of 3)

## Further reactions
- Hydroxyproline <=> L-1-Pyrroline-3-hydroxy-5-carboxylate. Hydroxyproline + NAD+ <=> L-1-Pyrroline-3-hydroxy-5-carboxylate + NADH + H+ (R03291, EC 1.5.1.2). Catalysed by pyrroline-5-carboxylate reductase: L897_00725.
- Hydroxyproline <=> L-1-Pyrroline-3-hydroxy-5-carboxylate. Hydroxyproline + NADP+ <=> L-1-Pyrroline-3-hydroxy-5-carboxylate + NADPH + H+ (R03293, EC 1.5.1.2). Catalysed by pyrroline-5-carboxylate reductase: L897_00725.
- alpha-D-Ribose 1-phosphate <=> D-Ribose 5-phosphate (R01057, EC 5.4.2.7). Catalysed by phosphopentomutase: L897_03645.
- UMP <=> Uridine. UMP + H2O <=> Uridine + Orthophosphate (R00963, EC 3.1.3.5). Catalysed by 5'-nucleotidase: L897_03555.
- UMP <=> Uracil. UMP + Diphosphate <=> Uracil + 5-Phospho-alpha-D-ribose 1-diphosphate (R00966, EC 2.4.2.9). Catalysed by uracil phosphoribosyltransferase: L897_01775; pyrimidine operon attenuation protein / uracil phosphoribosyltransferase: L897_03380.
- UMP <=> Uridine. UTP + Uridine <=> UDP + UMP (R00967). Catalysed by uridine kinase: L897_05565.
- UMP <=> Uridine. GTP + Uridine <=> GDP + UMP (R00968, EC 2.7.1.48). Catalysed by uridine kinase: L897_05565.
- UMP <=> Uridine. ITP + Uridine <=> IDP + UMP (R00970). Catalysed by uridine kinase: L897_05565.
- UMP <=> Uridine. dGTP + Uridine <=> dGDP + UMP (R01880). Catalysed by uridine kinase: L897_05565.
- UMP <=> Uridine. dTTP + Uridine <=> dTDP + UMP (R02097). Catalysed by uridine kinase: L897_05565.
- UMP <=> Uridine. dCTP + Uridine <=> dCDP + UMP (R02327). Catalysed by uridine kinase: L897_05565.
- UMP <=> Uridine. dUTP + Uridine <=> dUDP + UMP (R02332). Catalysed by uridine kinase: L897_05565.
- Riboflavin <=> FMN. FMN + H2O <=> Riboflavin + Orthophosphate (R00548, EC 3.1.3.2). Catalysed by acid phosphatase (class B): L897_04190.
- Thiamin diphosphate <=> Thiamin monophosphate. Thiamin diphosphate + H2O <=> Thiamin monophosphate + Orthophosphate (R00615, EC 3.6.1.-). Catalysed by ribosome biogenesis GTPase / thiamine phosphate phosphatase: L897_01265.
- Thiamin diphosphate <=> Thiamin triphosphate. Thiamin diphosphate + ADP <=> Thiamin triphosphate + AMP (R11319, EC 2.7.4.3). Catalysed by adenylate kinase: L897_00490.
- Inositol 1-phosphate <=> myo-Inositol. Inositol 1-phosphate + H2O <=> myo-Inositol + Orthophosphate (R01185, EC 3.1.3.25). Catalysed by myo-inositol-1(or 4)-monophosphatase: L897_04735.
- UDP-N-acetylmuramoyl-L-alanyl-gamma-D-glutamyl-meso-2,6-diaminopimelate <=> UDP-N-acetylmuramoyl-L-alanyl-D-glutamyl-6-carboxy-L-lysyl-D-alanyl-D-alanine. ATP + UDP-N-acetylmuramoyl-L-alanyl-gamma-D-glutamyl-meso-2,6-diaminopimelate + D-Alanyl-D-alanine <=> ADP + Orthophosphate + UDP-N-acetylmuramoyl-L-alanyl-D-glutamyl-6-carboxy-L-lysyl-D-alanyl-D-alanine (R04617, EC 6.3.2.10). Catalysed by UDP-N-acetylmuramoyl-tripeptide--D-alanyl-D-alanine ligase: L897_05750.
- UDP-N-acetylmuramoyl-L-alanyl-D-glutamyl-6-carboxy-L-lysyl-D-alanyl-D-alanine <=> Undecaprenyl-diphospho-N-acetylmuramoyl-L-alanyl-D-glutamyl-meso-2,6-diaminopimeloyl-D-alanyl-D-alanine. UDP-N-acetylmuramoyl-L-alanyl-D-glutamyl-6-carboxy-L-lysyl-D-alanyl-D-alanine + di-trans,poly-cis-Undecaprenyl phosphate <=> UMP + Undecaprenyl-diphospho-N-acetylmuramoyl-L-alanyl-D-glutamyl-meso-2,6-diaminopimeloyl-D-alanyl-D-alanine (R05630, EC 2.7.8.13). Catalysed by phospho-N-acetylmuramoyl-pentapeptide-transferase: L897_06835.
- Undecaprenyl-diphospho-N-acetylmuramoyl-L-alanyl-D-glutamyl-meso-2,6-diaminopimeloyl-D-alanyl-D-alanine <=> Undecaprenyl-diphospho-N-acetylmuramoyl-(N-acetylglucosamine)-L-alanyl-D-glutamyl-meso-2,6-diaminopimeloyl-D-alanyl-D-alanine. Undecaprenyl-diphospho-N-acetylmuramoyl-L-alanyl-D-glutamyl-meso-2,6-diaminopimeloyl-D-alanyl-D-alanine + UDP-N-acetyl-alpha-D-glucosamine <=> Undecaprenyl-diphospho-N-acetylmuramoyl-(N-acetylglucosamine)-L-alanyl-D-glutamyl-meso-2,6-diaminopimeloyl-D-alanyl-D-alanine + UDP (R05032, EC 2.4.1.227). Catalysed by UDP-N-acetylglucosamine--N-acetylmuramyl-(pentapeptide) pyrophosphoryl-undecaprenol N-acetylglucosamine transferase: L897_06250.
- Sucrose <=> D-Glucose + D-Fructose. Sucrose + H2O <=> D-Fructose + D-Glucose (R00801, EC 3.2.1.26). Catalysed by beta-fructofuranosidase: L897_07415.
- alpha,alpha'-Trehalose 6-phosphate <=> D-Glucose. H2O + alpha,alpha'-Trehalose 6-phosphate <=> D-Glucose + D-Glucose 6-phosphate (R00837, EC 3.2.1.93). Catalysed by trehalose-6-phosphate hydrolase: L897_08865.
- (Indol-3-yl)acetamide <=> Indole-3-acetate. (Indol-3-yl)acetamide + H2O <=> Indole-3-acetate + Ammonia (R03096, EC 3.5.1.4). Catalysed by amidase: L897_08485.
- Nicotinate D-ribonucleotide <=> Nicotinate D-ribonucleoside. Nicotinate D-ribonucleotide + H2O <=> Nicotinate D-ribonucleoside + Orthophosphate (R03346, EC 3.1.3.5). Catalysed by 5'-nucleotidase: L897_03555.
- Nicotinate D-ribonucleoside <=> Nicotinate. Nicotinate D-ribonucleoside + Orthophosphate <=> Nicotinate + alpha-D-Ribose 1-phosphate + H+ (R02295, EC 2.4.2.1). Catalysed by purine-nucleoside phosphorylase: L897_03655; purine-nucleoside phosphorylase: L897_03660.
- NAD+ <=> Nicotinamide. NAD+ + H2O <=> Nicotinamide + ADP-ribose (R00102, EC 3.2.2.5). Catalysed by NAD+ glycohydrolase: L897_00945.
- NAD+ <=> NADP+. ATP + NAD+ <=> ADP + NADP+ (R00104, EC 2.7.1.23). Catalysed by NAD+ kinase: L897_04250.
- dGDP <=> dGTP. dGTP + Pyruvate <=> dGDP + Phosphoenolpyruvate (R01858, EC 2.7.1.40). Catalysed by pyruvate kinase: L897_04880.
- dGDP <=> dGMP. ATP + dGMP <=> ADP + dGDP (R02090, EC 2.7.4.8). Catalysed by guanylate kinase: L897_06715.
- dCDP <=> dCMP. ATP + dCMP <=> ADP + dCDP (R01665, EC 2.7.4.25). Catalysed by CMP/dCMP kinase: L897_03275.
- L-Alanine <=> D-Alanine (R00401, EC 5.1.1.1). Catalysed by alanine racemase: L897_07380.
- 2,3-Dihydroxytoluene <=> 2-Hydroxy-6-keto-2,4-heptadienoate. 2,3-Dihydroxytoluene + Oxygen <=> 2-Hydroxy-6-keto-2,4-heptadienoate (R04089, EC 1.13.11.2). Catalysed by catechol 2,3-dioxygenase: L897_08885.
- L-Citrulline <=> L-Arginine. L-Arginine + H2O <=> L-Citrulline + Ammonia (R00552, EC 3.5.3.6). Catalysed by arginine deiminase: L897_06355.
- 4-Guanidinobutanamide <=> 4-Guanidinobutanoate. 4-Guanidinobutanamide + H2O <=> 4-Guanidinobutanoate + Ammonia (R03180, EC 3.5.1.4). Catalysed by amidase: L897_08485.
- Pyridoxamine phosphate <=> Pyridoxamine. ATP + Pyridoxamine <=> ADP + Pyridoxamine phosphate (R02493, EC 2.7.1.35). Catalysed by pyridoxine kinase: L897_08080.
- O-Phospho-L-serine <=> L-Cysteine. O-Phospho-L-serine + Hydrogen sulfide <=> L-Cysteine + Orthophosphate (R07274, EC 2.5.1.47). Catalysed by cysteine synthase: L897_06655.
- Thymidine <=> dTMP. ATP + Thymidine <=> ADP + dTMP (R01567, EC 2.7.1.21). Catalysed by thymidine kinase: L897_04305.
- Thymidine <=> dTMP. dTMP + H2O <=> Thymidine + Orthophosphate (R01569, EC 3.1.3.5). Catalysed by 5'-nucleotidase: L897_03555.
- Biotin <=> Biotinyl-5'-AMP. ATP + Biotin <=> Diphosphate + Biotinyl-5'-AMP (R01074, EC 6.3.4.15). Catalysed by BirA family transcriptional regulator, biotin operon repressor / biotin---[acetyl-CoA-carboxylase] ligase: L897_05540.
- Biotinyl-5'-AMP <=> Holo-[carboxylase]. Biotinyl-5'-AMP + Apo-[carboxylase] <=> AMP + Holo-[carboxylase] (R05145, EC 6.3.4.15). Catalysed by BirA family transcriptional regulator, biotin operon repressor / biotin---[acetyl-CoA-carboxylase] ligase: L897_05540.
- HCO3- <=> CO2. HCO3- + H+ <=> CO2 + H2O (R10092, EC 4.2.1.1). Catalysed by carbonic anhydrase: L897_01155.
- Maltose <=> D-Glucose. Amylose + n D-Glucose <=> n Maltose (R05196, EC 2.4.1.25). Catalysed by 4-alpha-glucanotransferase: L897_05275.
- Tetrahydrobiopterin <=> 7,8-Dihydrobiopterin. Tetrahydrobiopterin + NADP+ <=> 7,8-Dihydrobiopterin + NADPH + H+ (R11765, EC 1.5.1.3). Catalysed by dihydrofolate reductase: L897_03610.
- N-Acetylneuraminate <=> N-Acetyl-D-mannosamine. N-Acetylneuraminate <=> N-Acetyl-D-mannosamine + Pyruvate (R01811, EC 4.1.3.3). Catalysed by N-acetylneuraminate lyase: L897_01235.
- (GalNAc)2 (GlcA)1 (S)2 <=> DWA-2. G12336 + H2O <=> DWA-2 + N-Acetylgalactosamine 4-sulfate (R07825, EC 3.2.1.35). Catalysed by hyaluronoglucosaminidase: L897_06535, L897_07515.
- Propanoate <=> Propanoyl phosphate. ATP + Propanoate <=> ADP + Propanoyl phosphate (R01353, EC 2.7.2.1). Catalysed by acetate kinase: L897_00715.
- D-Galactosamine 6-phosphate <=> D-Tagatose 6-phosphate. D-Galactosamine 6-phosphate + H2O <=> D-Tagatose 6-phosphate + Ammonia (R08365, EC 3.5.99.-). Catalysed by D-galactosamine 6-phosphate deaminase/isomerase: agaS (L897_02925).
- D-Tagatose 6-phosphate <=> D-Tagatose 1,6-bisphosphate. D-Tagatose 6-phosphate + ATP <=> D-Tagatose 1,6-bisphosphate + ADP (R03236, EC 2.7.1.11, 2.7.1.144). Catalysed by 6-phosphofructokinase 1: L897_04885; tagatose 6-phosphate kinase: L897_08225.
- D-Tagatose 6-phosphate <=> D-Tagatose 1,6-bisphosphate. CTP + D-Tagatose 6-phosphate <=> CDP + D-Tagatose 1,6-bisphosphate (R03237, EC 2.7.1.11). Catalysed by 6-phosphofructokinase 1: L897_04885.
- D-Tagatose 6-phosphate <=> D-Tagatose 1,6-bisphosphate. UTP + D-Tagatose 6-phosphate <=> UDP + D-Tagatose 1,6-bisphosphate (R03238, EC 2.7.1.11). Catalysed by 6-phosphofructokinase 1: L897_04885.
- D-Tagatose 6-phosphate <=> D-Tagatose 1,6-bisphosphate. ITP + D-Tagatose 6-phosphate <=> IDP + D-Tagatose 1,6-bisphosphate (R03239, EC 2.7.1.11). Catalysed by 6-phosphofructokinase 1: L897_04885.
- myo-Inositol 4-phosphate <=> myo-Inositol. myo-Inositol 4-phosphate + H2O <=> myo-Inositol + Orthophosphate (R01186, EC 3.1.3.25). Catalysed by myo-inositol-1(or 4)-monophosphatase: L897_04735.
- Glycerone <=> Glycerol. Glycerol + NAD+ <=> Glycerone + NADH + H+ (R01034, EC 1.1.1.6). Catalysed by glycerol dehydrogenase: gldA (L897_08675).
- 3,4-Dihydroxymandelaldehyde <=> 3,4-Dihydroxyphenylethyleneglycol. 3,4-Dihydroxyphenylethyleneglycol + NAD+ <=> 3,4-Dihydroxymandelaldehyde + NADH + H+ (R04880, EC 1.1.1.1). Catalysed by acetaldehyde dehydrogenase / alcohol dehydrogenase: L897_00365; alcohol dehydrogenase, propanol-preferring: L897_00370.
- 3'-Phosphoadenylyl sulfate <=> Adenylyl sulfate. 3'-Phosphoadenylyl sulfate + H2O <=> Adenylyl sulfate + Orthophosphate (R00508, EC 3.1.3.7). Catalysed by bifunctional oligoribonuclease and PAP phosphatase NrnA: L897_02935.
- Lactose <=> alpha-D-Glucose + D-Galactose. Lactose + H2O <=> alpha-D-Glucose + D-Galactose (R01678, EC 3.2.1.23). Catalysed by beta-galactosidase: L897_06485.
- Lactose <=> Lactose 6'-phosphate. Protein N(pi)-phospho-L-histidine + Lactose <=> Protein histidine + Lactose 6'-phosphate (R04393, EC 2.7.1.207). Catalysed by lactose PTS system EIIA component: L897_08215.
- Lactose 6'-phosphate <=> D-Galactose 6-phosphate. Lactose 6'-phosphate + H2O <=> beta-D-Glucose + D-Galactose 6-phosphate (R03256, EC 3.2.1.85). Catalysed by 6-phospho-beta-galactosidase: L897_08205.
- D-Galactose 6-phosphate <=> D-Tagatose 6-phosphate (R03240, EC 5.3.1.26). Catalysed by galactose-6-phosphate isomerase: L897_07000, L897_08235.
- Raffinose <=> Melibiose. Raffinose + H2O <=> Melibiose + D-Fructose (R02410, EC 3.2.1.26). Catalysed by beta-fructofuranosidase: L897_07415.
- Stachyose <=> D-Gal alpha 1->6D-Gal alpha 1->6D-Glucose. Stachyose + H2O <=> D-Gal alpha 1->6D-Gal alpha 1->6D-Glucose + D-Fructose (R03635, EC 3.2.1.26). Catalysed by beta-fructofuranosidase: L897_07415.
- sn-Glycerol 3-phosphate <=> Glycerone phosphate. sn-Glycerol 3-phosphate + NAD+ <=> Glycerone phosphate + NADH + H+ (R00842, EC 1.1.1.94). Catalysed by glycerol-3-phosphate dehydrogenase (NAD(P)+): L897_01120.
- sn-Glycerol 3-phosphate <=> Glycerone phosphate. sn-Glycerol 3-phosphate + NADP+ <=> Glycerone phosphate + NADPH + H+ (R00844, EC 1.1.1.94). Catalysed by glycerol-3-phosphate dehydrogenase (NAD(P)+): L897_01120.
- sn-Glycerol 3-phosphate <=> Glycerol. ATP + Glycerol <=> ADP + sn-Glycerol 3-phosphate (R00847, EC 2.7.1.30). Catalysed by glycerol kinase: glpK (L897_06915).
- sn-Glycerol 3-phosphate <=> 1-Acyl-sn-glycerol 3-phosphate. Acyl phosphate + sn-Glycerol 3-phosphate <=> 1-Acyl-sn-glycerol 3-phosphate + Orthophosphate (R12241, EC 2.3.1.275). Catalysed by acyl phosphate:glycerol-3-phosphate acyltransferase: L897_03715.
- 1,2-Diacyl-sn-glycerol <=> Phosphatidate. ATP + 1,2-Diacyl-sn-glycerol <=> ADP + Phosphatidate (R02240, EC 2.7.1.107). Catalysed by diacylglycerol kinase (ATP): L897_03050.
- Diglucosyldiacylglycerol <=> Glycerophosphoglycoglycerolipid. Phosphatidylglycerol + Diglucosyldiacylglycerol <=> 1,2-Diacyl-sn-glycerol + Glycerophosphoglycoglycerolipid (R05081, EC 2.7.8.20). Catalysed by lipoteichoic acid synthase: L897_03295.
- 1,2-Diacyl-sn-glycerol <=> 1,2-Diacyl-3-alpha-D-glucosyl-sn-glycerol. UDP-glucose + 1,2-Diacyl-sn-glycerol <=> UDP + 1,2-Diacyl-3-alpha-D-glucosyl-sn-glycerol (R10850, EC 2.4.1.337). Catalysed by 1,2-diacylglycerol 3-alpha-glucosyltransferase: L897_02320.
- 1,2-Diacyl-3-alpha-D-glucosyl-sn-glycerol <=> alpha-Kojibiosyldiacylglycerol. UDP-glucose + 1,2-Diacyl-3-alpha-D-glucosyl-sn-glycerol <=> UDP + alpha-Kojibiosyldiacylglycerol (R05164, EC 2.4.1.208). Catalysed by 1,2-diacylglycerol-3-alpha-glucose alpha-1,2-glucosyltransferase: L897_02315.
- alpha-Kojibiosyldiacylglycerol <=> Glycerophosphoglycoglycerolipid. Phosphatidylglycerol + alpha-Kojibiosyldiacylglycerol <=> 1,2-Diacyl-sn-glycerol + Glycerophosphoglycoglycerolipid (R10849, EC 2.7.8.20). Catalysed by lipoteichoic acid synthase: L897_03295.
- N-Acetyl-D-glucosamine 6-phosphate <=> D-Glucosamine 6-phosphate. N-Acetyl-D-glucosamine 6-phosphate + H2O <=> D-Glucosamine 6-phosphate + Acetate (R02059, EC 3.5.1.25). Catalysed by N-acetylglucosamine-6-phosphate deacetylase: L897_06950.
- N-Acetyl-D-glucosamine 6-phosphate <=> N-Acetyl-D-mannosamine 6-phosphate (R02087, EC 5.1.3.9). Catalysed by N-acylglucosamine-6-phosphate 2-epimerase: L897_01210.
- CDP-diacylglycerol <=> Phosphatidylglycerophosphate. CDP-diacylglycerol + sn-Glycerol 3-phosphate <=> CMP + Phosphatidylglycerophosphate (R01801, EC 2.7.8.5). Catalysed by CDP-diacylglycerol---glycerol-3-phosphate 3-phosphatidyltransferase: L897_09170.
- Phosphatidylglycerophosphate <=> Phosphatidylglycerol. Phosphatidylglycerophosphate + H2O <=> Phosphatidylglycerol + Orthophosphate (R02029, EC 3.1.3.27). Catalysed by phosphatidylglycerophosphatase: L897_01460; phosphatidylglycerophosphatase B: L897_07820.
- Cardiolipin <=> Phosphatidylglycerol. 2 Phosphatidylglycerol <=> Cardiolipin + Glycerol (R07390, EC 2.7.8.-). Catalysed by cardiolipin synthase A/B: L897_04580.
- D-Glucose 6-phosphate <=> D-Glucose. ATP + D-Glucose <=> ADP + D-Glucose 6-phosphate (R00299, EC 2.7.1.2). Catalysed by glucokinase: L897_06275.
- D-Glucose 6-phosphate <=> D-Fructose 6-phosphate (R00771, EC 5.3.1.9). Catalysed by glucose-6-phosphate isomerase: pgi.
- Lactosylceramide <=> Glucosylceramide. Lactosylceramide + H2O <=> Glucosylceramide + D-Galactose (R03355, EC 3.2.1.23). Catalysed by beta-galactosidase: L897_06485.
- Cys-Gly <=> Glycine + L-Cysteine. Cys-Gly + H2O <=> L-Cysteine + Glycine (R00899, EC 3.4.11.2). Catalysed by aminopeptidase N: L897_04695.
- R-S-Cysteinylglycine <=> S-Substituted L-cysteine. R-S-Cysteinylglycine + H2O <=> S-Substituted L-cysteine + Glycine (R04951, EC 3.4.11.2). Catalysed by aminopeptidase N: L897_04695.
- Glutathione disulfide <=> Glutathione. 2 Glutathione + NADP+ <=> Glutathione disulfide + NADPH + H+ (R00115, EC 1.8.1.7). Catalysed by glutathione reductase (NADPH): L897_03320.
- Glutathione disulfide <=> Glutathione. Hydrogen peroxide + 2 Glutathione <=> Glutathione disulfide + 2 H2O (R00274, EC 1.11.1.9). Catalysed by glutathione peroxidase: L897_02715.
- 4-Hydroxy-2-oxoglutarate <=> Glyoxylate. 4-Hydroxy-2-oxoglutarate <=> Pyruvate + Glyoxylate (R00470, EC 4.1.3.42). Catalysed by 2-dehydro-3-deoxyphosphogluconate aldolase / (4S)-4-hydroxy-2-oxoglutarate aldolase: L897_02835.
- L-Asparagine <=> L-Aspartate. ATP + L-Aspartate + Ammonia <=> AMP + Diphosphate + L-Asparagine (R00483, EC 6.3.1.1). Catalysed by aspartate--ammonia ligase: L897_06325.
- L-Asparagine <=> L-Aspartate. L-Asparagine + H2O <=> L-Aspartate + Ammonia (R00485, EC 3.5.1.1). Catalysed by L-asparaginase: L897_07310.
- ITP <=> IMP. ITP + H2O <=> IMP + Diphosphate (R00720, EC 3.6.1.66). Catalysed by XTP/dITP diphosphohydrolase: L897_01660.
- Ethanol <=> Acetaldehyde. Ethanol + NAD+ <=> Acetaldehyde + NADH + H+ (R00754, EC 1.1.1.1). Catalysed by acetaldehyde dehydrogenase / alcohol dehydrogenase: L897_00365; alcohol dehydrogenase, propanol-preferring: L897_00370.
- ADP-ribose <=> D-Ribose 5-phosphate. ADP-ribose + H2O <=> AMP + D-Ribose 5-phosphate (R01054, EC 3.6.1.13, 3.6.1.-). Catalysed by ADP-ribose diphosphatase: L897_01945.
- Butanal <=> Butanoyl-CoA. Butanal + CoA + NAD+ <=> Butanoyl-CoA + NADH + H+ (R01172, EC 1.2.1.10). Catalysed by acetaldehyde dehydrogenase / alcohol dehydrogenase: L897_00365.
- L-Asparagine <=> 2-Oxosuccinamate. L-Asparagine + 2-Oxo acid <=> 2-Oxosuccinamate + L-Amino acid (R01346, EC 2.6.1.14). Catalysed by asparagine---oxo-acid transaminase: L897_02885.
- Deoxycytidine <=> dCMP. dCMP + H2O <=> Deoxycytidine + Orthophosphate (R01664, EC 3.1.3.5). Catalysed by 5'-nucleotidase: L897_03555.
- Butanoic acid <=> Butanoyl-CoA. Butanoyl-CoA + Acetate <=> Butanoic acid + Acetyl-CoA (R01179, EC 2.8.3.8). Catalysed by acetate CoA/acetoacetate CoA-transferase beta subunit: L897_00855, L897_06740.
- (R)-S-Lactoylglutathione <=> (R)-Lactate. (R)-S-Lactoylglutathione + H2O <=> Glutathione + (R)-Lactate (R01736, EC 3.1.2.6). Catalysed by hydroxyacylglutathione hydrolase: L897_02860.
- (S)-Lactaldehyde <=> Methylglyoxal. (S)-Lactaldehyde + NAD+ <=> Methylglyoxal + NADH + H+ (R10715, EC 1.1.1.6). Catalysed by glycerol dehydrogenase: gldA.
- Nicotinamide-beta-riboside <=> Nicotinamide. Nicotinamide-beta-riboside + Orthophosphate <=> Nicotinamide + alpha-D-Ribose 1-phosphate (R02294, EC 2.4.2.1). Catalysed by purine-nucleoside phosphorylase: L897_03655; purine-nucleoside phosphorylase: L897_03660.
- Nicotinamide-beta-riboside <=> Nicotinamide D-ribonucleotide. Nicotinamide D-ribonucleotide + H2O <=> Nicotinamide-beta-riboside + Orthophosphate (R02323, EC 3.1.3.5). Catalysed by 5'-nucleotidase: L897_03555.
- Nicotinamide D-ribonucleotide <=> NAD+. ATP + Nicotinamide D-ribonucleotide <=> Diphosphate + NAD+ (R00137, EC 2.7.7.18). Catalysed by nicotinate-nucleotide adenylyltransferase: nadD.
- Deoxycytidine <=> Deoxyuridine. Deoxycytidine + H2O <=> Deoxyuridine + Ammonia (R02485, EC 3.5.4.5). Catalysed by cytidine deaminase: L897_04665.
- Deoxyuridine <=> dUMP. ATP + Deoxyuridine <=> ADP + dUMP (R02099, EC 2.7.1.21). Catalysed by thymidine kinase: L897_04305.
- Deoxyuridine <=> dUMP. dUMP + H2O <=> Deoxyuridine + Orthophosphate (R02102, EC 3.1.3.5). Catalysed by 5'-nucleotidase: L897_03555.
- Deoxyuridine <=> Uracil. Deoxyuridine + Orthophosphate <=> Uracil + 2-Deoxy-D-ribose 1-phosphate (R02484, EC 2.4.2.3, 2.4.2.1). Catalysed by uridine phosphorylase: L897_07950; purine-nucleoside phosphorylase: L897_03655; purine-nucleoside phosphorylase: L897_03660.
- (R)-S-Lactoylglutathione <=> Methylglyoxal. (R)-S-Lactoylglutathione <=> Glutathione + Methylglyoxal (R02530, EC 4.4.1.5). Catalysed by lactoylglutathione lyase: L897_02295.
- beta-D-Fructose 6-phosphate <=> alpha-D-Glucose 6-phosphate. alpha-D-Glucose 6-phosphate <=> beta-D-Fructose 6-phosphate (R02740, EC 5.3.1.9). Catalysed by glucose-6-phosphate isomerase: pgi.
- 2-Deoxy-D-ribose 1-phosphate <=> 2-Deoxy-D-ribose 5-phosphate (R02749, EC 5.4.2.7). Catalysed by phosphopentomutase: L897_03645.
- 2-Deoxy-D-ribose 5-phosphate <=> D-Glyceraldehyde 3-phosphate. 2-Deoxy-D-ribose 5-phosphate <=> D-Glyceraldehyde 3-phosphate + Acetaldehyde (R01066, EC 4.1.2.4). Catalysed by deoxyribose-phosphate aldolase: L897_07940.
- 3-Oxoacyl-[acyl-carrier protein] <=> (3R)-3-Hydroxyacyl-[acyl-carrier protein]. (3R)-3-Hydroxyacyl-[acyl-carrier protein] + NADP+ <=> 3-Oxoacyl-[acyl-carrier protein] + NADPH + H+ (R02767, EC 1.1.1.100). Catalysed by 3-oxoacyl-[acyl-carrier protein] reductase: fabG, L897_07190.
- (3R)-3-Hydroxyacyl-[acyl-carrier protein] <=> trans-2,3-Dehydroacyl-[acyl-carrier protein]. (3R)-3-Hydroxyacyl-[acyl-carrier protein] <=> trans-2,3-Dehydroacyl-[acyl-carrier protein] + H2O (R10208, EC 4.2.1.59). Catalysed by 3-hydroxyacyl-[acyl-carrier-protein] dehydratase: L897_07175.
- UDP-N-acetylmuramoyl-L-alanine <=> UDP-N-acetylmuramoyl-L-alanyl-D-glutamate. ATP + UDP-N-acetylmuramoyl-L-alanine + D-Glutamate <=> ADP + Orthophosphate + UDP-N-acetylmuramoyl-L-alanyl-D-glutamate (R02783, EC 6.3.2.9). Catalysed by UDP-N-acetylmuramoylalanine--D-glutamate ligase: murD (L897_06255).
- UDP-N-acetylmuramoyl-L-alanyl-D-glutamate <=> UDP-N-acetylmuramoyl-L-alanyl-gamma-D-glutamyl-L-lysine. ATP + UDP-N-acetylmuramoyl-L-alanyl-D-glutamate + L-Lysine <=> ADP + Orthophosphate + UDP-N-acetylmuramoyl-L-alanyl-gamma-D-glutamyl-L-lysine (R02786, EC 6.3.2.7). Catalysed by UDP-N-acetylmuramoyl-L-alanyl-D-glutamate-L-lysine ligase: L897_01765.
- UDP-N-acetylmuramoyl-L-alanyl-gamma-D-glutamyl-L-lysine <=> UDPMurNAc(oyl-L-Ala-D-gamma-Glu-L-Lys-D-Ala-D-Ala). ATP + UDP-N-acetylmuramoyl-L-alanyl-gamma-D-glutamyl-L-lysine + D-Alanyl-D-alanine <=> ADP + Orthophosphate + UDPMurNAc(oyl-L-Ala-D-gamma-Glu-L-Lys-D-Ala-D-Ala) (R04573, EC 6.3.2.10). Catalysed by UDP-N-acetylmuramoyl-tripeptide--D-alanyl-D-alanine ligase: L897_05750.
- UDPMurNAc(oyl-L-Ala-D-gamma-Glu-L-Lys-D-Ala-D-Ala) <=> MurAc(oyl-L-Ala-D-gamma-Glu-L-Lys-D-Ala-D-Ala)-diphospho-undecaprenol. UDPMurNAc(oyl-L-Ala-D-gamma-Glu-L-Lys-D-Ala-D-Ala) + di-trans,poly-cis-Undecaprenyl phosphate <=> UMP + MurAc(oyl-L-Ala-D-gamma-Glu-L-Lys-D-Ala-D-Ala)-diphospho-undecaprenol (R05629, EC 2.7.8.13). Catalysed by phospho-N-acetylmuramoyl-pentapeptide-transferase: L897_06835.
- MurAc(oyl-L-Ala-D-gamma-Glu-L-Lys-D-Ala-D-Ala)-diphospho-undecaprenol <=> Undecaprenyl-diphospho-N-acetylmuramoyl-(N-acetylglucosamine)-L-alanyl-gamma-D-glutamyl-L-lysyl-D-alanyl-D-alanine. MurAc(oyl-L-Ala-D-gamma-Glu-L-Lys-D-Ala-D-Ala)-diphospho-undecaprenol + UDP-N-acetyl-alpha-D-glucosamine <=> Undecaprenyl-diphospho-N-acetylmuramoyl-(N-acetylglucosamine)-L-alanyl-gamma-D-glutamyl-L-lysyl-D-alanyl-D-alanine + UDP (R05662, EC 2.4.1.227). Catalysed by UDP-N-acetylglucosamine--N-acetylmuramyl-(pentapeptide) pyrophosphoryl-undecaprenol N-acetylglucosamine transferase: L897_06250.
- Undecaprenyl-diphospho-N-acetylmuramoyl-(N-acetylglucosamine)-L-alanyl-gamma-D-glutamyl-L-lysyl-D-alanyl-D-alanine <=> Undecaprenyl-diphospho-N-acetylmuramoyl-(N-acetylglucosamine)-L-alanyl-D-isoglutaminyl-L-lysyl-D-alanyl-D-alanine. ATP + Undecaprenyl-diphospho-N-acetylmuramoyl-(N-acetylglucosamine)-L-alanyl-gamma-D-glutamyl-L-lysyl-D-alanyl-D-alanine + Ammonia <=> ADP + Orthophosphate + Undecaprenyl-diphospho-N-acetylmuramoyl-(N-acetylglucosamine)-L-alanyl-D-isoglutaminyl-L-lysyl-D-alanyl-D-alanine (R05030, EC 6.3.5.13). Catalysed by lipid II isoglutaminyl synthase (glutamine-hydrolysing): L897_03955; lipid II isoglutaminyl synthase (glutamine-hydrolysing): L897_03960.
- Undecaprenyl-diphospho-N-acetylmuramoyl-(N-acetylglucosamine)-L-alanyl-gamma-D-glutamyl-L-lysyl-(L-alanyl)-D-alanyl-D-alanine <=> Undecaprenyl-diphospho-N-acetylmuramoyl-(N-acetylglucosamine)-L-alanyl-gamma-D-glutamyl-L-lysyl-(L-alanyl-L-alanyl)-D-alanyl-D-alanine. L-Alanyl-tRNA + Undecaprenyl-diphospho-N-acetylmuramoyl-(N-acetylglucosamine)-L-alanyl-gamma-D-glutamyl-L-lysyl-(L-alanyl)-D-alanyl-D-alanine <=> tRNA(Ala) + Undecaprenyl-diphospho-N-acetylmuramoyl-(N-acetylglucosamine)-L-alanyl-gamma-D-glutamyl-L-lysyl-(L-alanyl-L-alanyl)-D-alanyl-D-alanine (R08780, EC 2.3.2.-). Catalysed by alanine adding enzyme: L897_02750.
- XTP <=> Xanthosine 5'-phosphate. XTP + H2O <=> Xanthosine 5'-phosphate + Diphosphate (R02720, EC 3.6.1.66). Catalysed by XTP/dITP diphosphohydrolase: L897_01660.
- Pantetheine <=> Pantetheine 4'-phosphate. ATP + Pantetheine <=> ADP + Pantetheine 4'-phosphate (R02971, EC 2.7.1.33). Catalysed by type I pantothenate kinase: L897_04675.
- 3-Mercaptolactate <=> Mercaptopyruvate. 3-Mercaptolactate + NAD+ <=> Mercaptopyruvate + NADH + H+ (R03104, EC 1.1.1.27). Catalysed by L-lactate dehydrogenase: L897_04360.
- UDP-N-acetylmuramoyl-L-alanine <=> UDP-N-acetylmuramate. ATP + UDP-N-acetylmuramate + L-Alanine <=> ADP + Orthophosphate + UDP-N-acetylmuramoyl-L-alanine (R03193, EC 6.3.2.8). Catalysed by UDP-N-acetylmuramate--alanine ligase: L897_01605.
- Carbamate <=> Carbamoyl phosphate. ATP + Carbamate <=> ADP + Carbamoyl phosphate (R01395, EC 2.7.2.2, 6.3.5.5). Catalysed by carbamate kinase: L897_06330; carbamoyl-phosphate synthase large subunit: L897_03400; carbamoyl-phosphate synthase small subunit: L897_03395.
- L-Selenocysteine <=> L-Alanine + Hydrogen selenide. L-Selenocysteine + Reduced acceptor <=> Hydrogen selenide + L-Alanine + Acceptor (R03599, EC 4.4.1.16). Catalysed by cysteine desulfurase / selenocysteine lyase: L897_01370.
- Glutaminyl-tRNA <=> L-Glutamyl-tRNA(Gln). Glutaminyl-tRNA + L-Glutamate + Orthophosphate + ADP <=> L-Glutamyl-tRNA(Gln) + L-Glutamine + ATP + H2O (R03905, EC 6.3.5.7). Catalysed by aspartyl-tRNA(Asn)/glutamyl-tRNA(Gln) amidotransferase subunit A: gatA (L897_07275); aspartyl-tRNA(Asn)/glutamyl-tRNA(Gln) amidotransferase subunit B: L897_07270; aspartyl-tRNA(Asn)/glutamyl-tRNA(Gln) amidotransferase subunit C: L897_07280.
- L-Glutamyl-tRNA(Gln) <=> L-Glutamate. ATP + L-Glutamate + tRNA(Gln) <=> AMP + Diphosphate + L-Glutamyl-tRNA(Gln) (R03651, EC 6.1.1.24). Catalysed by nondiscriminating glutamyl-tRNA synthetase: L897_01170.
- L-Selenocystathionine <=> Selenohomocysteine. L-Selenocystathionine + H2O <=> Selenohomocysteine + Ammonia + Pyruvate (R04941, EC 4.4.1.13). Catalysed by cysteine-S-conjugate beta-lyase: L897_00970.
- L-Selenomethionine <=> Selenomethionyl-tRNA(Met). ATP + L-Selenomethionine + tRNA(Met) <=> AMP + Diphosphate + Selenomethionyl-tRNA(Met) (R04773, EC 6.1.1.10). Catalysed by methionyl-tRNA synthetase: L897_01875.
- trans-3-Chloroallyl aldehyde <=> trans-3-Chloro-2-propene-1-ol. trans-3-Chloro-2-propene-1-ol + NAD+ <=> trans-3-Chloroallyl aldehyde + NADH + H+ (R05233, EC 1.1.1.1). Catalysed by acetaldehyde dehydrogenase / alcohol dehydrogenase: L897_00365; alcohol dehydrogenase, propanol-preferring: L897_00370.
- cis-3-Chloroallyl aldehyde <=> cis-3-Chloro-2-propene-1-ol. cis-3-Chloro-2-propene-1-ol + NAD+ <=> cis-3-Chloroallyl aldehyde + NADH + H+ (R05234, EC 1.1.1.1). Catalysed by acetaldehyde dehydrogenase / alcohol dehydrogenase: L897_00365; alcohol dehydrogenase, propanol-preferring: L897_00370.
- 4-Chlorocatechol <=> 5-Chloro-2-hydroxymuconic semialdehyde. 4-Chlorocatechol + Oxygen <=> 5-Chloro-2-hydroxymuconic semialdehyde (R05406, EC 1.13.11.2). Catalysed by catechol 2,3-dioxygenase: L897_08885.
- (R)-Lipoate <=> Lipoyl-AMP. ATP + (R)-Lipoate <=> Diphosphate + Lipoyl-AMP (R07770, EC 6.3.1.20). Catalysed by lipoate---protein ligase: L897_04590.
- N-Acetyl-D-galactosamine <=> N-Acetyl-D-galactosamine 6-phosphate. N-Acetyl-D-galactosamine + Protein N(pi)-phospho-L-histidine <=> N-Acetyl-D-galactosamine 6-phosphate + Protein histidine (R08366, EC 2.7.1.-). Catalysed by N-acetylgalactosamine PTS system EIIA component: L897_02815; N-acetylgalactosamine PTS system EIIB component: L897_02805; N-acetylgalactosamine PTS system EIIC component: L897_02800; N-acetylgalactosamine PTS system EIID component: L897_02795.
- D-Galactosamine <=> D-Galactosamine 6-phosphate. D-Galactosamine + Protein N(pi)-phospho-L-histidine <=> D-Galactosamine 6-phosphate + Protein histidine (R08367, EC 2.7.1.-). Catalysed by N-acetylgalactosamine PTS system EIIA component: L897_02815.
- scyllo-Inositol <=> 2,4,6/3,5-Pentahydroxycyclohexanone. scyllo-Inositol + NADP+ <=> 2,4,6/3,5-Pentahydroxycyclohexanone + NADPH + H+ (R09954, EC 1.1.1.-). Catalysed by scyllo-inositol 2-dehydrogenase (NADP+): L897_01930.
- Maltose 6'-phosphate <=> Maltose. Maltose 6'-phosphate + H2O <=> Maltose + Orthophosphate (R10486, EC 3.1.3.90). Catalysed by maltose 6'-phosphate phosphatase: L897_08460.
- Propane-1,2-diol <=> Hydroxyacetone. Propane-1,2-diol + NAD+ <=> Hydroxyacetone + NADH + H+ (R10717, EC 1.1.1.6). Catalysed by glycerol dehydrogenase: gldA.
- L-Allothreonine <=> L-2-Amino-3-oxobutanoic acid. L-Allothreonine + NADP+ <=> L-2-Amino-3-oxobutanoic acid + NADPH + H+ (R10851, EC 1.1.1.381). Catalysed by 3-hydroxy acid dehydrogenase / malonic semialdehyde reductase: L897_04265.
- (S)-2-Aminobutanoate <=> 2-Oxobutanoate. (S)-2-Aminobutanoate + 2-Oxoglutarate <=> 2-Oxobutanoate + L-Glutamate (R10991, EC 2.6.1.42). Catalysed by branched-chain amino acid aminotransferase: L897_03735.
- (R)-Lipoate <=> Enzyme N6-(lipoyl)lysine. ATP + (R)-Lipoate + [Lipoyl-carrier protein]-L-lysine <=> Protein N6-(lipoyl)lysine + AMP + Diphosphate (R11143, EC 6.3.1.20). Catalysed by lipoate---protein ligase: L897_04590.
- Acyl-[acyl-carrier protein] <=> Acyl phosphate. Acyl-[acyl-carrier protein] + Orthophosphate <=> Acyl phosphate + Acyl-carrier protein (R12240, EC 2.3.1.274). Catalysed by phosphate acyltransferase: L897_00265.
- (R)-Lipoate <=> Lipoylprotein. ATP + (R)-Lipoate + Glycine cleavage system H <=> Lipoylprotein + AMP + Diphosphate (R12433, EC 6.3.1.20). Catalysed by lipoate---protein ligase: L897_04590.
- Dihydrolipoate <=> Dihydrolipoyl-AMP. ATP + Dihydrolipoate <=> Dihydrolipoyl-AMP + Diphosphate (R12434). Catalysed by lipoate---protein ligase: L897_04590.
- Acyl-[acyl-carrier protein] + Malonyl-[acyl-carrier protein] <=> 3-Oxoacyl-[acyl-carrier protein] + CO2 + Acyl-carrier protein (R02768, EC 2.3.1.179). Catalysed by 3-oxoacyl-[acyl-carrier-protein] synthase II: L897_07185.

## Other genes on the map
- L897_00875: V/A-type H+/Na+-transporting ATPase subunit G/H [K02107]
- L897_03060: F-type H+-transporting ATPase subunit a [K02108]
- L897_03065: F-type H+-transporting ATPase subunit b [K02109]
- L897_03055: F-type H+-transporting ATPase subunit c [K02110]
- L897_03075: F-type H+/Na+-transporting ATPase subunit alpha [K02111; EC 7.1.2.2, 7.2.2.1]
- L897_03085: F-type H+/Na+-transporting ATPase subunit beta [K02112; EC 7.1.2.2, 7.2.2.1]
- L897_03070: F-type H+-transporting ATPase subunit delta [K02113]
- L897_03090: F-type H+-transporting ATPase subunit epsilon [K02114]
- L897_03080: F-type H+-transporting ATPase subunit gamma [K02115]
- L897_00905: V/A-type H+/Na+-transporting ATPase subunit A [K02117; EC 7.1.2.2, 7.2.2.1]
- L897_00910: V/A-type H+/Na+-transporting ATPase subunit B [K02118]
- L897_00895: V/A-type H+/Na+-transporting ATPase subunit C [K02119]
- L897_00915: V/A-type H+/Na+-transporting ATPase subunit D [K02120]
- L897_00890: V/A-type H+/Na+-transporting ATPase subunit E [K02121]
- L897_00900: V/A-type H+/Na+-transporting ATPase subunit F [K02122]
- L897_00880: V/A-type H+/Na+-transporting ATPase subunit I [K02123]
- L897_00885: V/A-type H+/Na+-transporting ATPase subunit K [K02124]
- L897_05680: glucosamine-6-phosphate deaminase [K02564; EC 3.5.99.6]
- L897_00655: penicillin-binding protein 1B [K03693]
- L897_06790: penicillin-binding protein 1A [K05366; EC 2.4.99.28, 3.4.16.4]
- L897_07250: zinc D-Ala-D-Ala carboxypeptidase [K07260; EC 3.4.17.14]
- L897_08730: penicillin-binding protein 2A [K12555; EC 2.4.99.28, 3.4.16.4]
- L897_06840: penicillin-binding protein 2X [K12556]

The pathway described above: Metabolic pathways - Streptococcus pyogenes HSC5 (serotype M14)
KEGG pathway spyh01100

## Modules complete in this genome
- Cysteine biosynthesis, serine => cysteine (M00021)
- Shikimate pathway, phosphoenolpyruvate + erythrose-4P => chorismate (M00022)
- C10-C20 isoprenoid biosynthesis, bacteria (M00364)
- De novo purine biosynthesis, PRPP + glutamine => IMP (M00048)
- C1-unit interconversion, prokaryotes (M00140)
- Histidine degradation, histidine => N-formiminoglutamate => glutamate (M00045)
- Glycolysis, core module involving three-carbon compounds (M00002)
- Glycolysis (Embden-Meyerhof pathway), glucose => pyruvate (M00001)
- Pentose phosphate pathway, non-oxidative phase, fructose-6P => ribose-5P (M00007)
- Coenzyme A biosynthesis, pantothenate => CoA (M00120)
- UDP-Glc biosynthesis, Glc => UDP-Glc (M00549)
- Ascorbate degradation, ascorbate => D-xylulose-5P (M00550)
- F-type ATPase, prokaryotes and chloroplasts (M00157)
- V/A-type ATPase, prokaryotes (M00159)
- Phosphate acetyltransferase-acetate kinase pathway, acetyl-CoA => acetate (M00579)
- Fatty acid biosynthesis, initiation (M00082)
- Fatty acid biosynthesis, elongation (M00083)
- Pyruvate oxidation, pyruvate => acetyl-CoA (M00307)
- dTDP-L-Rha biosynthesis, Glc-1P => dTDP-L-Rha (M00793)
- UDP-GlcNAc biosynthesis, prokaryotes, Fru-6P => UDP-GlcNAc (M00909)
- UDP-MurNAc biosynthesis, Fru-6P => UDP-MurNAc (M00995)

## Related pathways
- Glycolysis / Gluconeogenesis; Citrate cycle (TCA cycle); Pentose phosphate pathway; Pentose and glucuronate interconversions; Fructose and mannose metabolism; Galactose metabolism; Ascorbate and aldarate metabolism; Fatty acid biosynthesis; Fatty acid degradation; Mycolic acid biosynthesis; Oxidative phosphorylation; Arginine biosynthesis; Purine metabolism; Pyrimidine metabolism; Alanine, aspartate and glutamate metabolism; Glycine, serine and threonine metabolism; Cysteine and methionine metabolism; Valine, leucine and isoleucine degradation; Valine, leucine and isoleucine biosynthesis; Lysine degradation; Arginine and proline metabolism; Histidine metabolism; Tyrosine metabolism; Benzoate degradation; Tryptophan metabolism; Phenylalanine, tyrosine and tryptophan biosynthesis; Taurine and hypotaurine metabolism; Selenocompound metabolism; Cyanoamino acid metabolism; D-Amino acid metabolism; Glutathione metabolism; Starch and sucrose metabolism; Other glycan degradation; Amino sugar and nucleotide sugar metabolism; Streptomycin biosynthesis; Polyketide sugar unit biosynthesis; Acarbose and validamycin biosynthesis; O-Antigen nucleotide sugar biosynthesis; O-Antigen repeat unit biosynthesis; Exopolysaccharide biosynthesis; Peptidoglycan biosynthesis; Teichoic acid biosynthesis; Glycerolipid metabolism; Inositol phosphate metabolism; Glycerophospholipid metabolism; Pyruvate metabolism; Xylene degradation; Chloroalkane and chloroalkene degradation; Naphthalene degradation; Aminobenzoate degradation; Glyoxylate and dicarboxylate metabolism; Propanoate metabolism; Styrene degradation; Butanoate metabolism; One carbon pool by folate; Methane metabolism; Carbon fixation by Calvin cycle; Other carbon fixation pathways; Thiamine metabolism; Riboflavin metabolism; Vitamin B6 metabolism; Nicotinate and nicotinamide metabolism; Pantothenate and CoA biosynthesis; Biotin metabolism; Lipoic acid metabolism; Folate biosynthesis; Terpenoid backbone biosynthesis; Nitrogen metabolism; Sulfur metabolism; Biosynthesis of various plant secondary metabolites
